Pathway: Glycolysis / Gluconeogenesis - Lachnospiraceae bacterium JLR.KK008
KEGG pathway lbp00010
Organism: Lachnospiraceae bacterium JLR.KK008 (Prokaryotes > Bacteria > Clostridia > unclassified Lachnospiraceae)
Derived from the reference map by orthology, which does not show that the pathway is active here.
Only part of this genome's gene assignments is listed here.
Class: Metabolism > Carbohydrate metabolism

[Glycolysis (Embden-Meyerhof pathway), glucose => pyruvate (module M00001, complete in this genome)]
1. alpha-D-Glucose => alpha-D-Glucose 6-phosphate. Reaction R01786 or R02189 or R09085.
2. alpha-D-Glucose 6-phosphate <=> D-Fructose 6-phosphate (R13199, EC 5.3.1.9). Catalysed by glucose-6-phosphate isomerase: V1224_15320.
3. D-Fructose 6-phosphate => D-Fructose 1,6-bisphosphate. ATP + D-Fructose 6-phosphate <=> ADP + D-Fructose 1,6-bisphosphate (R00756, EC 2.7.1.11). Catalysed by 6-phosphofructokinase 1: pfkA (V1224_01535); ATP-dependent phosphofructokinase / diphosphate-dependent phosphofructokinase: V1224_00535.
4. D-Fructose 1,6-bisphosphate <=> Glycerone phosphate + D-Glyceraldehyde 3-phosphate. Reaction R01068.
5. Glycerone phosphate <=> D-Glyceraldehyde 3-phosphate. Reaction R01015.
6. D-Glyceraldehyde 3-phosphate <=> 3-Phospho-D-glyceroyl phosphate. D-Glyceraldehyde 3-phosphate + Orthophosphate + NAD+ <=> 3-Phospho-D-glyceroyl phosphate + NADH + H+ (R01061, EC 1.2.1.12). Catalysed by glyceraldehyde 3-phosphate dehydrogenase (phosphorylating): gap (V1224_10700).
7. 3-Phospho-D-glyceroyl phosphate <=> 3-Phospho-D-glycerate. Reaction R01512.
8. 3-Phospho-D-glycerate <=> 2-Phospho-D-glycerate. 2-Phospho-D-glycerate <=> 3-Phospho-D-glycerate (R01518, EC 5.4.2.12). Catalysed by 2,3-bisphosphoglycerate-independent phosphoglycerate mutase: gpmI (V1224_07005).
9. 2-Phospho-D-glycerate <=> Phosphoenolpyruvate. 2-Phospho-D-glycerate <=> Phosphoenolpyruvate + H2O (R00658, EC 4.2.1.11). Catalysed by enolase 1/2/3: eno (V1224_07030).
10. Phosphoenolpyruvate => Pyruvate. ATP + Pyruvate <=> ADP + Phosphoenolpyruvate (R00200, EC 2.7.1.40). Catalysed by pyruvate kinase: pyk (V1224_00100).

[Further reactions]
  Pyruvate <=> Acetyl-CoA. 2 Reduced ferredoxin + Acetyl-CoA + CO2 + 2 H+ <=> 2 Oxidized ferredoxin + Pyruvate + CoA (R01196, EC 1.2.7.1). Catalysed by pyruvate-ferredoxin/flavodoxin oxidoreductase: nifJ (V1224_06740).
  alpha-D-Glucose 6-phosphate <=> beta-D-Glucose 6-phosphate (R02739, EC 5.3.1.9). Catalysed by glucose-6-phosphate isomerase: V1224_15320.
  alpha-D-Glucose 6-phosphate <=> beta-D-Fructose 6-phosphate (R02740, EC 5.3.1.9). Catalysed by glucose-6-phosphate isomerase: V1224_15320.
  D-Fructose 6-phosphate <=> D-Fructose 1,6-bisphosphate. Diphosphate + D-Fructose 6-phosphate <=> Orthophosphate + D-Fructose 1,6-bisphosphate (R00764, EC 2.7.1.90). Catalysed by ATP-dependent phosphofructokinase / diphosphate-dependent phosphofructokinase: V1224_00535.
  Pyruvate <=> Phosphoenolpyruvate. ATP + Pyruvate + Orthophosphate <=> AMP + Phosphoenolpyruvate + Diphosphate (R00206, EC 2.7.9.1). Catalysed by pyruvate, orthophosphate dikinase: ppdK (V1224_14530).

[Modules complete in this genome]
  Glycolysis, core module involving three-carbon compounds (M00002)
  Gluconeogenesis, oxaloacetate => fructose-6P (M00003)
  Glycolysis (Embden-Meyerhof pathway), glucose => pyruvate (M00001)
  Pyruvate oxidation, pyruvate => acetyl-CoA (M00307)
